De Novo Triacylglycerol Biosynthesis TG(21:0/22:0/i-19:0) (SMP0109585, PW110628)

Organism: Bos taurus
Category: Metabolic

Summary
A triglyceride (TG, triacylglycerol, TAG, or triacylglyceride) is an ester derived from glycerol and three fatty acids. Triglycerides are the main constituents of body fat in humans and other animals, as well as vegetable fat. They are also present in the blood to enable the bidirectional transference of adipose fat and blood glucose from the liver, and are a major component of human skin oils (Wikipedia). De novo biosynthesis of triglycerides is also known as the phosphatidic acid pathway, and it is mainly associated with the liver and adipose tissue. All membrane-localized enzymes are coloured dark green in the image. First, dihydroxyacetone phosphate (or glycerone phosphate) from glycolysis is used by the cytosolic enzyme glycerol-3-phosphate dehydrogenase [NAD(+)] to synthesize sn-glycerol 3-phosphate. Second, the mitochondrial outer membrane enzyme glycerol-3-phosphate acyltransferase esterifies an acyl-group to the sn-1 position of sn-glycerol 3-phosphate to form 1-acyl-sn-glycerol 3-phosphate (lysophosphatidic acid or LPA). The next three steps are localized to the endoplasmic reticulum membrane. The enzyme 1-acyl-sn-glycerol-3-phosphate acyltransferase converts LPA into phosphatidic acid (1,2-diacyl-sn-glycerol 3-phosphate) by esterifying an acyl-group to the sn-2 position of the glycerol backbone. Next, magnesium-dependent phosphatidate phosphatase catalyzes the conversion of phosphatidic acid into diacylglycerol. Last, the enzyme diacylglycerol O-acyltransferase synthesizes triacylglycerol from diacylglycerol and a fatty acyl-CoA.

Reactions
1. NADH + Dihydroxyacetone phosphate + Hydrogen Ion => NAD + Glycerol 3-phosphate; catalysed by Glycerol-3-phosphate dehydrogenase [NAD(+)], cytoplasmic (GPD1)
2. Heneicosanoyl-CoA + Glycerol 3-phosphate => Coenzyme A + LPA(21:0/0:0); catalysed by Dihydroxyacetone phosphate acyltransferase (GNPAT)
3. Transport: LPA(21:0/0:0) [Mitochondrial Outer Membrane] => LPA(21:0/0:0) [Endoplasmic Reticulum Membrane]
4. LPA(21:0/0:0) + Docosanoyl-CoA => Coenzyme A + PA(21:0/22:0); catalysed by 1-acyl-sn-glycerol-3-phosphate acyltransferase alpha (AGPAT1)
5. Water + PA(21:0/22:0) => DG(21:0/22:0/0:0) + Phosphate; catalysed by Lipin 1 (LPIN1)
6. Isononadecanoyl-CoA + DG(21:0/22:0/0:0) => Coenzyme A + TG(21:0/22:0/i-19:0); catalysed by Diacylglycerol O-acyltransferase 1 (DGAT1)

Linked pathways
Glycolysis via Dihydroxyacetone phosphate

Proteins
Glycerol-3-phosphate dehydrogenase [NAD(+)], cytoplasmic (GPD1, Q5EA88); Dihydroxyacetone phosphate acyltransferase (GNPAT, A4IF87); Lipin 1 (LPIN1, E1BPE8); Diacylglycerol O-acyltransferase 1 (DGAT1, Q8MK44); 1-acyl-sn-glycerol-3-phosphate acyltransferase alpha (AGPAT1, Q95JH2)

Metabolites
Coenzyme A; DG(21:0/22:0/0:0); Dihydroxyacetone phosphate; Docosanoyl-CoA; Glycerol 3-phosphate; Heneicosanoyl-CoA; Hydrogen Ion; Isononadecanoyl-CoA; LPA(21:0/0:0); NAD; NADH; PA(21:0/22:0); Phosphate; TG(21:0/22:0/i-19:0); Water